Block_7_Print_Model (tkn-tub/bioelectrodynamics): Keratan sulfate degradation
Organism: Homo sapiens
16 reactions and 8 genes.
The model file names no subsystems; reactions are grouped by the subsystem or pathway that their identifiers have in BiGG, VMH, KEGG or MetaCyc, so a group may be only a fragment of its pathway.

reaction | equation | compartment | EC | gene rule | PMID
Beta-N-Acetylhexosaminidase A, Lysosomal | 2 H2O + Keratan Sulfate Ii (Core 2-Linked), Degradation Product 3 => N-Acetyl-D-Glucosamine + H+ + Keratan Sulfate Ii (Core 2-Linked), Degradation Product 5 + Sulfate | lysosome | 3.2.1.52 | HEXA or (HEXA and HEXB) | -
Beta-Galactosidase, Lysosomal | H2O + Keratan Sulfate Ii (Core 2-Linked), Degradation Product 5 => D-Galactose + Keratan Sulfate Ii (Core 2-Linked), Degradation Product 6 | lysosome | 3.2.1.23 | (CTSA and GLB1 and GALNS and NEU1) or (CTSA and GLB1) | -
Beta-N-Acetylhexosaminidase A, Lysosomal | 2 H2O + Keratan Sulfate Ii (Core 2-Linked), Degradation Product 6 => N-Acetyl-D-Glucosamine + H+ + Keratan Sulfate Ii (Core 2-Linked), Degradation Product 8 + Sulfate | lysosome | 3.2.1.52 | HEXA or (HEXA and HEXB) | -
Beta-Galactosidase, Lysosomal | H2O + Keratan Sulfate Ii (Core 2-Linked), Degradation Product 8 => D-Galactose + Keratan Sulfate Ii (Core 2-Linked), Degradation Product 9 | lysosome | 3.2.1.23 | (CTSA and GLB1 and GALNS and NEU1) or (CTSA and GLB1) | -
Beta-N-Acetylhexosaminidase, Lysosomal | H2O + Keratan Sulfate Ii (Core 2-Linked), Degradation Product 9 => N-Acetyl-D-Glucosamine + F1Alpha | lysosome | 3.2.1.52 | (HEXA and HEXB) or HEXA or HEXB | -
Beta-Galactosidase, Lysosomal | F1Alpha + H2O => Core 6 + D-Galactose | lysosome | 3.2.1.18 | (CTSA and GLB1 and GALNS and NEU1) or (CTSA and GLB1) | -
N-Acetylglucosaminidase, Lysosomal | Core 6 + H2O => Tn Antigen + N-Acetyl-D-Glucosamine | lysosome | - | - | -
Alpha-N-Acetylgalactosaminidase | Tn Antigen + H+ + Uridine Diphosphate => Protein-Linked Serine Residue (Glycosaminoglycan Attachment Site) + Uridine-5'-Diphosphate-N-Acetyl-D-Galactosamine | lysosome | 3.2.1.49 | NAGA | -
N-Acetylgalactosaminidase, Alpha- | Tn Antigen + H+ + Uridine Diphosphate => Protein-Linked Serine Or Threonine Residue (O-Glycosylation Site) + Uridine-5'-Diphosphate-N-Acetyl-D-Galactosamine | lysosome | 3.2.1.49 | NAGA | -
N-Acetylglucosamine-6-Sulfatase, Lysosomal | H2O + Keratan Sulfate Ii (Core 2-Linked), Degradation Product 6 => H+ + Keratan Sulfate Ii (Core 2-Linked), Degradation Product 7 + Sulfate | lysosome | 3.1.6.14 | GNS | -
Beta-N-Acetylhexosaminidase, Lysosomal | H2O + Keratan Sulfate Ii (Core 2-Linked), Degradation Product 7 => N-Acetyl-D-Glucosamine + Keratan Sulfate Ii (Core 2-Linked), Degradation Product 8 | lysosome | 3.2.1.52 | HEXA or HEXB or (HEXA and HEXB) | -
Beta-N-Acetylhexosaminidase A, Lysosomal | 3 H2O + Keratan Sulfate Ii (Core 4-Linked), Degradation Product 3 => 2 N-Acetyl-D-Glucosamine + H+ + Keratan Sulfate Ii (Core 2-Linked), Degradation Product 5 + Sulfate | lysosome | - | HEXA or (HEXA and HEXB) | -
N-Acetylglucosamine-6-Sulfatase, Lysosomal | H2O + Keratan Sulfate Ii (Core 2-Linked), Degradation Product 3 => H+ + Keratan Sulfate Ii (Core 2-Linked), Degradation Product 4 + Sulfate | lysosome | 3.1.6.14 | GNS | -
Beta-N-Acetylhexosaminidase, Lysosomal | H2O + Keratan Sulfate Ii (Core 2-Linked), Degradation Product 4 => N-Acetyl-D-Glucosamine + Keratan Sulfate Ii (Core 2-Linked), Degradation Product 5 | lysosome | 3.2.1.52 | (HEXA and HEXB) or HEXA or HEXB | -
N-Acetylglucosamine-6-Sulfatase, Lysosomal | H2O + Keratan Sulfate Ii (Core 4-Linked), Degradation Product 3 => H+ + Keratan Sulfate Ii (Core 4-Linked), Degradation Product 4 + Sulfate | lysosome | 3.1.6.14 | GNS | -
Beta-N-Acetylhexosaminidase, Lysosomal | 2 H2O + Keratan Sulfate Ii (Core 4-Linked), Degradation Product 4 => 2 N-Acetyl-D-Glucosamine + Keratan Sulfate Ii (Core 2-Linked), Degradation Product 5 | lysosome | 3.2.1.52 | (HEXA and HEXB) or HEXA or HEXB | -